A KEGG organism pathway
Organism: Enterococcus faecium ATCC 8459 = NRRL B-2354 (Prokaryotes > Bacteria > Bacilli > Enterococcus)
Derived from the reference map by orthology, which does not show that the pathway is active here.

[Genes]
  M7W_2740: tRNA-Met [K14230]
  M7W_2757: tRNA-Met [K14230]
  M7W_2770: tRNA-Met [K14230]
  M7W_1225: Chaperone protein DnaK [K04043]
  M7W_2370: Heat shock protein 60 family chaperone GroEL [K04077; EC 5.6.1.7]

This pathway is Integrated stress response (ISR) signaling pathway - Enterococcus faecium ATCC 8459 = NRRL B-2354.
KEGG pathway efm04156
Class: Cellular Processes > Cell growth and death
